Lactobacillus rhamnosus strain ASCC 1521 (Tjmoutinho/Lactobacillus): Histidine metabolism
Organism: Lacticaseibacillus rhamnosus
15 reactions and 16 genes.
The model file names no subsystems; reactions are grouped by the subsystem or pathway that their identifiers have in BiGG, VMH, KEGG or MetaCyc, so a group may be only a fragment of its pathway.

1. 5-Amino-2-oxopentanoate:2-oxoglutarate aminotransferase (rxn02320_c), EC 2.6.1.9
   2-Oxoglutarate + L-histidinol-phosphate <-> L-Glutamate + imidazole acetol-phosphate  (cytosol)
   Genes: 47715_._211_._peg_._1226 or 47715_._211_._peg_._1238

2. N-Formyl-L-glutamate amidohydrolase (rxn00375_c), EC 3.5.1.68
   H2O + N-Formyl-L-glutamate <-> L-Glutamate + Formate  (cytosol)
   Genes: 47715_._211_._peg_._911

3. N-Formimino-L-glutamate formiminohydrolase (rxn01639_c), EC 3.5.3.8
   L-Glutamate + Formamide -> H2O + N-Formimino-L-glutamate  (cytosol)
   Genes: 47715_._211_._peg_._1124

4. 5-Formiminotetrahydrofolate:L-glutamate N-formiminotransferase (rxn01641_c), EC 2.1.2.5
   L-Glutamate + 5-Formiminotetrahydrofolate <-> Tetrahydrofolate + N-Formimino-L-glutamate  (cytosol)
   Genes: 47715_._211_._peg_._987

5. N-Formyl-L-aspartate amidohydrolase (rxn00376_c), EC 3.5.1.15, 3.5.1.8
   H2O + N-Formyl-L-aspartate <-> L-Aspartate + Formate  (cytosol)
   Genes: 47715_._211_._peg_._1596 or 47715_._211_._peg_._1597

6. 1-(5-phospho-D-ribosyl)-ATP:diphosphate phospho-alpha-D-ribosyl-transferase (rxn00789_c), EC 2.4.2.17
   ATP + PRPP -> PPi + H+ + Phosphoribosyl-ATP  (cytosol)
   Genes: 47715_._211_._peg_._1236

7. Phosphoribosyl-ATP pyrophosphohydrolase (rxn02834_c), EC 3.6.1.31
   H2O + Phosphoribosyl-ATP -> PPi + 2 H+ + Phosphoribosyl-AMP  (cytosol)
   Genes: (47715_._211_._peg_._1227 or 47715_._211_._peg_._1228) and 47715_._211_._peg_._1228

8. 1-(5-phospho-D-ribosyl)-AMP 1,6-hydrolase (rxn02835_c), EC 3.5.4.19
   H2O + Phosphoribosyl-AMP <-> phosphoribosylformiminoaicar-phosphate  (cytosol)
   Genes: (47715_._211_._peg_._1227 or 47715_._211_._peg_._1228) and 47715_._211_._peg_._1228

9. N-(5'-Phospho-D-ribosylformimino)-5-amino-1- (5''-phospho-D-ribosyl)-4-imidazolecarboxamide ketol-isomerase (rxn03175_c), EC 5.3.1.16
   H+ + phosphoribosylformiminoaicar-phosphate <-> phosphoribulosylformimino-AICAR-phosphate  (cytosol)
   Genes: 47715_._211_._peg_._1230

10. Imidazole-glycerol-3-phosphate synthase (rxn03135_c), EC 2.4.2.-, 4.1.3.-, 4.3.2.10
   L-Glutamine + phosphoribulosylformimino-AICAR-phosphate -> L-Glutamate + 2 H+ + D-erythro-imidazol-glycerol-phosphate + AICAR  (cytosol)
   Genes: 47715_._211_._peg_._1229

11. D-erythro-1-(Imidazol-4-yl)glycerol 3-phosphate hydro-lyase (rxn02473_c), EC 4.2.1.19
   D-erythro-imidazol-glycerol-phosphate -> H2O + imidazole acetol-phosphate  (cytosol)
   Genes: 47715_._211_._peg_._1232

12. L-Histidinol-phosphate phosphohydrolase (rxn02160_c), EC 3.1.3.15
   H2O + L-histidinol-phosphate -> Phosphate + L-Histidinol  (cytosol)
   Genes: 47715_._211_._peg_._2878

13. L-Histidinol:NAD+ oxidoreductase (rxn02159_c), EC 1.1.1.23
   NAD + L-Histidinol <-> NADH + H+ + L-Histidinal  (cytosol)
   Genes: 47715_._211_._peg_._1234 or 47715_._211_._peg_._1234

14. L-Histidinal:NAD+ oxidoreductase (rxn00863_c), EC 1.1.1.23
   H2O + NAD + L-Histidinal -> NADH + 2 H+ + L-Histidine  (cytosol)
   Genes: 47715_._211_._peg_._1234 or 47715_._211_._peg_._1234

15. beta-Alanyl-N(pai)-methyl-L-histidine hydrolase (rxn02353_c), EC 3.4.13.20, 3.4.13.5
   H2O + Anserine <-> beta-Alanine + 1-Methylhistidine  (cytosol)
   Genes: 47715_._211_._peg_._2263

Genes: 47715_._211_._peg_._1226, 47715_._211_._peg_._1238, 47715_._211_._peg_._1236, 47715_._211_._peg_._2878, 47715_._211_._peg_._1234, 47715_._211_._peg_._911, 47715_._211_._peg_._1227, 47715_._211_._peg_._1228, 47715_._211_._peg_._2263, 47715_._211_._peg_._1230, 47715_._211_._peg_._1596, 47715_._211_._peg_._1597, 47715_._211_._peg_._1229, 47715_._211_._peg_._1124, 47715_._211_._peg_._1232, 47715_._211_._peg_._987